SRR9205838.asm1 (Gibbons-Lab/2021_microbiome_course_data), a genome-scale metabolic model of an organism or community that the file does not name: subsystems with one or two reactions
The model file names no subsystems; reactions are grouped by the subsystem or pathway that their identifiers have in BiGG, VMH, KEGG or MetaCyc, so a group may be only a fragment of its pathway.

1 2 Propanediol Catabolism
1. R Propane 1 2 diol dehydratase (12PPDRDH)
   (R)-Propane-1,2-diol → H2O + Propanal  (cytosol)

Alternate Carbon
1. 1,3-propanediol dehydrogenase (13PPDH2_1)
   H+ + L-Lactaldehyde + Nicotinamide adenine dinucleotide phosphate - reduced ⇌ 1,3-Propanediol + Nicotinamide adenine dinucleotide phosphate  (cytosol)
   Genes: k141_60_82

Pantothenate and CoA biosynthesis
1. 2-dehydropantoate formaldehyde-lyase (3-methyl-2-oxobutanoate-forming) (2DHPFALDL), EC 2.1.2.11, 4.1.2.12
   2-Dehydropantoate ⇌ 3-Methyl-2-oxobutanoate + Formaldehyde  (cytosol)
   Genes: k141_60_542
2. Pantoate---beta-alanine ligase (PBAL), EC 6.3.2.1
   Beta-Alanine + ATP + (R)-Pantoate → AMP + H+ + (R)-Pantothenate + Diphosphate  (cytosol)
   Genes: k141_101_100

Ubiquinone and other terpenoid-quinone biosynthesis
1. 2 succinyl 6 hydroxy 2 4 cyclohexadiene 1 carboxylate synthase (2S6HCCi), EC 2.2.1.9, 2.5.1.64, 4.1.1.71, 4.1.3.-, 4.2.99.20
   2-Oxoglutarate + H+ + Isochorismate ⇌ 2-Succinyl-6-hydroxy-2,4-cyclohexadiene-1-carboxylate + CO2 + Pyruvate  (cytosol)
   Genes: k141_113_138
2. R05611 (OPP)
   All-trans-Heptaprenyl diphosphate + Isopentenyl diphosphate → All-trans-Octaprenyl diphosphate + Diphosphate  (cytosol)
   Genes: k141_30_17

Benzoate degradation
1. 3-oxoadipyl-CoA thiolase (3OXCOAT), EC 2.3.1.16, 2.3.1.174
   Coenzyme A + 3-Oxoadipyl-CoA → Acetyl-CoA + Succinyl-CoA  (cytosol)
2. 4 carboxymuconolactone decarboxylase (CMLDC), EC 4.1.1.44
   4-Carboxymuconolactone + H+ → 5-Oxo-4,5-dihydrofuran-2-acetate + CO2  (cytosol)
   Genes: k141_60_620

Pentose and glucuronate interconversions
1. Alpha-N-arabinofuranosidase (ABFA)
   Alpha-L-Arabinan (3 subunits) + 2 H2O → 3 L-Arabinose  (extracellular space)
   Genes: k141_145_138
2. Arabinose reductase (ARABR), EC 1.1.1.2, 1.1.1.21
   L-Arabinose + H+ + Nicotinamide adenine dinucleotide phosphate - reduced → L Arabinitol + Nicotinamide adenine dinucleotide phosphate  (cytosol)
   Genes: k141_107_21 or k141_162_160 or k141_60_630

Amino acid metabolism: Valine, Leucine and Isoleucine biosynthesis
1. Acetolactate synthase (step 2) (ACLSb)
   2-(alpha-Hydroxyethyl)thiamine diphosphate + Pyruvate → (S)-2-Acetolactate + Thiamine diphosphate  (cytosol)
   Genes: k141_105_69 or k141_134_295

Alternate Carbon, Butanediol Metabolism
1. Acetoin dehydrogenase (ACTD2)
   R Acetoin + Coenzyme A + Nicotinamide adenine dinucleotide → Acetaldehyde + Acetyl-CoA + H+ + Nicotinamide adenine dinucleotide - reduced  (cytosol)
   Genes: k141_105_66 and k141_105_69

Vitamins & Cofactor Biosynthesis
1. MNXR85327 (ADOCBIAH), EC 3.5.1.90
   Adenosyl cobinamide + H2O ⇌ Adenosyl-cobyric acid + 1-Aminopropan-2-ol  (cytosol)
   Genes: k141_107_6

aminophosphonate metabolism
1. 2 aminoethylphosphonate pyruvate transaminase (AEPPYRTA), EC 2.6.1.37
   2-Aminoethylphosphonate + Pyruvate → Phosphonoacetaldehyde + L-Alanine + H+  (cytosol)
   Genes: k141_134_231 or (k141_134_231 and k141_60_973)
2. Phosphonoacetaldehyde hydrolase (PALDH), EC 3.11.1.1
   Phosphonoacetaldehyde + H2O → Acetaldehyde + Phosphate  (cytosol)
   Genes: k141_134_231 or k141_134_232 or k141_134_345

Phosphonate and phosphinate metabolism
1. 2 aminoethylphosphonate pyruvate transaminase (AEPTA)
   2-Aminoethylphosphonate + Pyruvate ⇌ L-Alanine + Phosphonoacetaldehyde + H+  (cytosol)
   Genes: k141_134_231
2. Phosphonoacetaldehyde hydrolase (PALDP)
   H2O + Phosphonoacetaldehyde → Acetaldehyde + Phosphate  (cytosol)
   Genes: k141_134_232

Thiamine metabolism
1. 4 amino 5 hydroxymethyl 2 methylpyrimidine synthetase (AHMMPS)
   5-amino-1-(5-phospho-D-ribosyl)imidazole + 2 H+ → 4-Amino-5-hydroxymethyl-2-methylpyrimidine + Glycolaldehyde + Phosphate  (cytosol)
   Genes: k141_60_191
2. Thiazole synthesis from xylulose (THZSN_1)
   L-Cysteine + 1-deoxy-D-xylulose + Oxidized ferredoxin + L-Tyrosine → 4-Hydroxy-benzyl alcohol + 4-Methyl-5-(2-hydroxyethyl)-thiazole + CO2 + Reduced ferredoxin + H2O + 2 H+ + Ammonium + Pyruvate  (cytosol)
   Genes: k141_60_192

Coenzymes and prosthetic groups
1. 4 amino 5 hydroxymethyl 2 methylpyrimidine synthetase (AHMMPS_1)
   5-amino-1-(5-phospho-D-ribosyl)imidazole + H2O → 4-Amino-5-hydroxymethyl-2-methylpyrimidine + Glycolaldehyde + 0.5 O2 + Phosphate  (cytosol)
   Genes: k141_60_191
2. Biotin synthase (BTS_1), EC 2.8.1.6
   Dethiobiotin + 2 Sulfur → Biotin + Hydrogen sulfide  (cytosol)
   Genes: k141_105_52

Amino acid metabolism: Cysteine and Methionine metabolism
1. O-aceytlhomoserine thiol lyase (AHSERL2_1)
   O Acetyl L homoserine + Hydrogen sulfide → Acetate + L-Homocysteine + H+  (cytosol)
   Genes: k141_113_103

Purine metabolism (De novo)
1. Phosphoribosylaminoimidazole carboxylase  ATP dependent (AIRC1)
   5-amino-1-(5-phospho-D-ribosyl)imidazole + ATP + CO2 + H2O → 5-amino-1-(5-phospho-D-ribosyl)imidazole-4-carboxylate + ADP + 2 H+ + Phosphate  (cytosol)
   Genes: k141_114_30
2. Phosphoribosylamine---glycine ligase (PPRGL), EC 6.3.4.13
   ATP + Glycine + 5-Phospho-beta-D-ribosylamine ⇌ ADP + N1-(5-Phospho-D-ribosyl)glycinamide + H+ + Phosphate  (cytosol)
   Genes: k141_30_25

IMP Biosynthesis
1. Phosphoribosylaminoimidazole carboxylase (AIRCr), EC 4.1.1.21
   5-amino-1-(5-phospho-D-ribosyl)imidazole + CO2 ⇌ 5-amino-1-(5-phospho-D-ribosyl)imidazole-4-carboxylate + H+  (cytosol)
   Genes: k141_114_30 or (k141_114_30 and k141_60_535)

Glycerolipid metabolism
1. Alcohol dehydrogenase  glycerol  NADP (ALCD19y), EC 1.1.1.2, 1.1.1.21, 1.1.1.372, 1.1.1.72
   D-Glyceraldehyde + H+ + Nicotinamide adenine dinucleotide phosphate - reduced ⇌ Glycerol + Nicotinamide adenine dinucleotide phosphate  (cytosol)
   Genes: k141_107_21 or k141_162_160 or k141_57_92 or k141_60_610 or k141_60_630

Ubiquinone Biosynthesis
1. S-adenosylmethione:2-demthylmenaquinone methyltransferase (menaquinone 8) (AMMQT8)
   2-Demethylmenaquinone 8 + S-Adenosyl-L-methionine + H+ → S-Adenosyl-L-homocysteine + Menaquinol 8  (cytosol)
   Genes: k141_102_20

beta-Alanine metabolism
1. Nalpha-(beta-alanyl)-L-histidine hydrolase IR (NBAHH_ir)
   L-Carnosine + H2O → Beta-Alanine + L-Histidine  (cytosol)
   Genes: k141_145_316
2. B alanine pyruvate aminotransferase (APATr), EC 2.6.1.18
   Beta-Alanine + Pyruvate ⇌ L-Alanine + Malonate semialdehyde  (cytosol)
   Genes: k141_105_52

ARG transport
1. Arginine/ornithine antiporter (ARGORNt7)
   L-Arginine [extracellular space] + Ornithine [cytosol] ⇌ L-Arginine [cytosol] + Ornithine [extracellular space]
   Genes: k141_162_15

Alanine, aspartate and glutamate metabolism
1. Aspartate 4-decarboxylase (ASP4DC), EC 4.1.1.12
   L-Aspartate + H+ → L-Alanine + CO2  (cytosol)
   Genes: k141_21_9

Cell Envelope Biosynthesis, Cellulose Metabolism
1. Beta glucosidase  periplasmic (BGLApp)
   Cellobiose + H2O → 2 D-Glucose  (periplasm)
   Genes: k141_114_39

Alternate Carbon and Nitrogen source, Nucleotide Metabolism
1. Beta ureidopropionase (BUP)
   3-Ureidoisobutyrate + H2O + 2 H+ → L-3-Amino-isobutanoate + CO2 + Ammonium  (cytosol)

ROS Detoxification
1. Catalase (CAT), EC 1.11.1.21, 1.11.1.6
   2 Hydrogen peroxide → 2 H2O + O2  (cytosol)
   Genes: k141_113_200
2. Superoxide dismutase (SPODM), EC 1.15.1.1
   2 H+ + 2 Superoxide anion → Hydrogen peroxide + O2  (cytosol)
   Genes: k141_60_195

Other function
1. Choline dehydrogenase  FAD dependent (CHOLD2), EC 1.1.99.1
   Choline + Flavin adenine dinucleotide oxidized → Betaine aldehyde + Flavin adenine dinucleotide reduced  (cytosol)
   Genes: k141_57_92

Alternate Carbon and Nitrogen source, D Amino acids Metabolism
1. D Amino acid dehydrogenase  D met (DAAD4)
   Flavin adenine dinucleotide oxidized + H2O + D-Methionine → 2-keto-4-methylthiobutyrate + Flavin adenine dinucleotide reduced + Ammonium  (cytosol)

PEP-dependent transporter
1. DACHpts
   Diacetylchitobiose [extracellular space] + Phosphoenolpyruvate [cytosol] → Diacetylchitobiose-6-phosphate [cytosol] + Pyruvate [cytosol]
   Genes: k141_117_1

Pyrimidine Biosynthesis
1. Dihydoorotic acid dehydrogenase (DHORD_NAD), EC 1.3.1.14
   Nicotinamide adenine dinucleotide - reduced + Orotate + H+ → (S)-Dihydroorotate + Nicotinamide adenine dinucleotide  (cytosol)
   Genes: k141_60_292

Methionine Salvage
1. Enolase-phosphatase E1 (ENOPH), EC 3.1.3.77
   2,3-diketo-5-methylthio-1-phosphopentane + H2O → 1,2-Dihydroxy-5-(methylthio)pent-1-en-3-one + Phosphate  (cytosol)

Energy Metabolism
1. Menaquinone:FAD oxidoreductase (FADMQOR)
   Flavin adenine dinucleotide reduced + Menaquinone 8 → Flavin adenine dinucleotide oxidized + Menaquinol 8  (cytosol)
   Genes: k141_34_27 or (k141_34_26 and k141_34_27)

Methane metabolism
1. Formate dehydrogenase (FDH), EC 1.2.1.2
   Formate + Nicotinamide adenine dinucleotide → CO2 + Nicotinamide adenine dinucleotide - reduced  (cytosol)
   Genes: k141_115_1

Cholesterol metabolism
1. Farnesyltranstransferase (FRTT), EC 2.5.1.29
   Farnesyl diphosphate + Isopentenyl diphosphate → Geranylgeranyl diphosphate + Diphosphate  (cytosol)
   Genes: k141_134_278 or k141_25_96 or k141_30_17

Lysine degradation
1. GCDH
   Glutaryl-CoA mitochondria ⇌ Crotonoyl-CoA + CO2 + H+  (cytosol)

Vitamin B12 and protoheme metabolism
1. GDOCBIK
   Adenosyl cobinamide + GTP ⇌ Adenosyl cobinamide phosphate + GDP + H+  (cytosol)
   Genes: k141_60_254

Glucan Metabolism
1. Glucan hydrolysis by beta-1,4- and beta-1,3 glucosidase (GLS)
   Beta-1,3/1,4-glucan (Barley, n=4, Glc beta1->3,4 Glc) + 3 H2O → 4 D-Glucose  (cytosol)
   Genes: k141_134_352 or k141_162_169
2. Glucan hydrolysis by beta-1,4- and beta-1,3 glucosidase (GLS2)
   Beta-1,3/1,4-glucan (Barley, n=6, Glc beta1->3,4 Glc) + 5 H2O → 6 D-Glucose  (cytosol)
   Genes: k141_134_352 or k141_162_169

Putative Transporters
1. 4-aminobutyrate/glutamate antiport (GLUABUTt7)
   4-Aminobutanoate [cytosol] + L-Glutamate [extracellular space] ⇌ 4-Aminobutanoate [extracellular space] + L-Glutamate [cytosol]
   Genes: k141_25_115

Photorespiration/Glyoxylate Degredation
1. Gylcine dehydrogenase (deamidating) (GLYDHDA)
   Glyoxylate + H+ + Nicotinamide adenine dinucleotide - reduced + Ammonium → Glycine + H2O + Nicotinamide adenine dinucleotide  (cytosol)
   Genes: k141_113_35

Calvin cycle/Pentose phosphate pathway
1. Glyoxalase I; Ni-dependent (GLYOX_1), EC 4.4.1.5
   (R)-S-Lactoylglutathione ⇌ Reduced glutathione + Methylglyoxal  (cytosol)
   Genes: k141_113_59

Glutathione metabolism
1. Glutathione peroxidase (GTHPe), EC 1.11.1.9
   2 Reduced glutathione + Hydrogen peroxide → Oxidized glutathione + 2 H2O  (extracellular space)
   Genes: k141_134_395
2. Glutathione peridoxase (GTHPi), EC 1.11.1.9
   2 Reduced glutathione + Hydrogen peroxide → Oxidized glutathione + 2 H2O  (cytosol)
   Genes: k141_113_187 or k141_134_395 or k141_60_386

Nitrite metabolism
1. Hydroxylamine reductase (HAMR), EC 1.7.1.10, 1.7.99.1
   2 H+ + Hydroxylamine + Nicotinamide adenine dinucleotide - reduced ⇌ H2O + Nicotinamide adenine dinucleotide + Ammonium  (cytosol)
   Genes: k141_60_556
2. NTRARz
   Nitrate + Reduced thioredoxin → H2O + Nitrite + Oxidized thioredoxin  (cytosol)
   Genes: k141_60_386

Teichoic acid biosynthesis
1. Trans-hexaprenyltranstransferase (HEXTT), EC 2.5.1.-
   All trans Hexaprenyl diphosphate + Isopentenyl diphosphate → All-trans-Heptaprenyl diphosphate + Diphosphate  (cytosol)
   Genes: k141_30_17

Tyrosine metabolism
1. 2-hydroxyhepta-2,4-diene-1,7-dioate isomerase (HHDDI)
   2-Hydroxyhepta-2-4-dienedioate ⇌ 2-Oxohept-3-ene-1,7-dioate  (cytosol)
   Genes: k141_143_11
2. 2-oxo-hept-3-ene-1,7-dioate hydratase (OHEDH), EC 4.2.1.-
   2-Oxohept-3-ene-1,7-dioate + H2O → 2,4-Dihydroxyhept-2-enedioate  (cytosol)

Sulfite metabolism
1. 3-Mercaptopyruvate:Cyanide Sulfurtransferase (HMR_6515)
   Mercaptopyruvate + Sulfite → Pyruvate + Thiosulfate  (cytosol)

Citrate cycle (TCA cycle)
1. Isocitrate dehydrogenase (NAD) (ICDHx), EC 1.1.1.286, 1.1.1.41
   Isocitrate + Nicotinamide adenine dinucleotide ⇌ 2-Oxoglutarate + CO2 + Nicotinamide adenine dinucleotide - reduced  (cytosol)
   Genes: k141_134_287

Fatty acid elongation
1. B-ketoacyl synthetase (palmitate, n-C16:0) (KAS8), EC 2.3.1.41, 2.3.1.85
   Acetyl-CoA + 20 H+ + 7 Malonyl CoA + 14 Nicotinamide adenine dinucleotide phosphate - reduced → 7 CO2 + 8 Coenzyme A + 6 H2O + Hexadecanoate (n-C16:0) + 14 Nicotinamide adenine dinucleotide phosphate  (cytosol)
   Genes: (k141_26_3 and k141_57_56) or (k141_156_26 and k141_57_56 and k141_60_394) or (k141_102_10 and k141_156_26 and k141_26_3 and k141_57_56 and k141_60_394)

Channel-type facilitator
1. Potassium transport out via proton antiport (Kt3r)
   H+ [extracellular space] + Potassium [cytosol] → H+ [cytosol] + Potassium [extracellular space]
   Genes: k141_162_187
2. Cation Diffusion Facilitator (Cdf) Tcdb:2.A.4.2.3 (r2465_1)
   Zinc [extracellular space] → Zinc [cytosol]
   Genes: k141_113_181 or k141_134_120 or k141_57_123 or k141_7_94

Respiratory chain
1. LDH D1 (LDH_D1)
   D-Lactate + Menaquinone 6 → Menaquinol 6 + Pyruvate  (cytosol)
   Genes: k141_25_23
2. NDH 1 (NDH_1)
   3 H+ [cytosol] + Menaquinone 6 [cytosol] + Nicotinamide adenine dinucleotide phosphate - reduced [cytosol] → 2 H+ [extracellular space] + Menaquinol 6 [cytosol] + Nicotinamide adenine dinucleotide phosphate [cytosol]
   Genes: k141_162_185 and k141_162_186 and k141_162_187 and k141_162_191 and k141_162_193 and k141_162_194

Laminarine Metabolism
1. Laminaribiase (LMN2)
   H2O + Laminaribiose → 2 D-Glucose  (cytosol)
   Genes: k141_134_352 or k141_162_169

Membrane Metabolism
1. MCBTS3
   ATP + (R)-3-Hydroxybutanoate + 2 L-Lysine + 2 Nicotinamide adenine dinucleotide phosphate + 3.5 O2 + Octanoyl-CoA (n-C8:0CoA) + Salicylate + L-Serine → ADP + Carboxymycobactin T (R=8 carbon, final carbon is carboxyl group) + CO2 + Coenzyme A + 5 H2O + 2 H+ + 2 Nicotinamide adenine dinucleotide phosphate - reduced + Phosphate  (cytosol)
   Genes: k141_145_352 and k141_145_81 and k141_60_394

Photosynthesis
1. Mehler reaction (MEHLER), EC 1.6.3.2
   H+ + Nicotinamide adenine dinucleotide phosphate - reduced + 0.5 O2 → H2O + Nicotinamide adenine dinucleotide phosphate  (cytosol)
   Genes: k141_101_120

Cofactor and Prosthetic Group Biosynthesis, Terpenoid backbone biosynthesis
1. 2-C-methyl-D-erythritol 4-phosphate cytidylyltransferase (MEPCT_1)
   2-C-methyl-D-erythritol 4-phosphate + CTP + H+ → 4-(cytidine 5'-diphospho)-2-C-methyl-D-erythritol + Diphosphate  (cytosol)
   Genes: k141_146_34

Cell Wall/Membrane/Envelope Metabolism
1. Myo-inositol 1-phosphatase (MI1PP_1)
   H2O + 1D-myo-Inositol 1-phosphate → Myo-Inositol + Phosphate  (cytosol)
   Genes: k141_114_56
2. UDP-N-acetylglucosamine 1-carboxyvinyltransferase (UAGCVT_1)
   Phosphoenolpyruvate + UDP-N-acetyl-D-glucosamine → Phosphate + UDP-N-acetyl-3-O-(1-carboxyvinyl)-D-glucosamine  (cytosol)
   Genes: k141_134_238

Cofactor biosynthesis: Folate biosynthesis
1. 5, 10 methylenetetrahydrofolate reductase NADPH (MTHFR3_1), EC 1.5.1.20
   2 H+ + 5,10-Methylenetetrahydrofolate + Nicotinamide adenine dinucleotide phosphate - reduced → 5-Methyltetrahydrofolate + Nicotinamide adenine dinucleotide phosphate  (cytosol)
   Genes: k141_145_274 or k141_156_2

Other
1. Ammomnium proton dissociation (NH3c)
   H+ + Ammonia ⇌ Ammonium  (cytosol)
   Genes: none (spontaneous)

Biomass and maintenance functions
1. Nucleoside-triphosphatase (ATP) (NTP1), EC 3.6.1.15, 3.6.1.3, 3.6.1.5, 3.6.1.8, 3.6.3.1, 3.6.3.10, 3.6.3.11, 3.6.3.12, 3.6.3.14, 3.6.3.15, 3.6.3.16, 3.6.3.17, 3.6.3.18, 3.6.3.19, 3.6.3.2, 3.6.3.20, 3.6.3.21, 3.6.3.22, 3.6.3.23, 3.6.3.24, 3.6.3.25, 3.6.3.26, 3.6.3.27, 3.6.3.28, 3.6.3.29, 3.6.3.3, 3.6.3.30, 3.6.3.31, 3.6.3.32, 3.6.3.33, 3.6.3.34, 3.6.3.35, 3.6.3.36, 3.6.3.37, 3.6.3.38, 3.6.3.39, 3.6.3.4, 3.6.3.40, 3.6.3.41, 3.6.3.42, 3.6.3.43, 3.6.3.44, 3.6.3.46, 3.6.3.47, 3.6.3.48, 3.6.3.49, 3.6.3.5, 3.6.3.50, 3.6.3.51, 3.6.3.52, 3.6.3.53, 3.6.3.54, 3.6.3.6, 3.6.3.7, 3.6.3.8, 3.6.3.9, 3.6.4.1, 3.6.4.10, 3.6.4.11, 3.6.4.12, 3.6.4.13, 3.6.4.2, 3.6.4.3, 3.6.4.4, 3.6.4.5, 3.6.4.6, 3.6.4.7, 3.6.4.8, 3.6.4.9
   ATP + H2O → ADP + H+ + Phosphate  (cytosol)
   Genes: k141_113_220 or k141_162_27
2. ATP maintenance requirement (ATPM), EC 3.6.1.15, 3.6.1.3, 3.6.1.5
   ATP + H2O → ADP + H+ + Phosphate  (cytosol)

Aromatic Acid Breakdown
1. OPET decarboxylase (OPETDC)
   5-Carboxy-2-oxohept-3-enedioate + H+ → 2-Hydroxyhepta-2-4-dienedioate + CO2  (cytosol)
   Genes: k141_143_11

Porphyrin and chlorophyll metabolism
1. PC2DHG
   Dihydrosirohydrochlorin + Nicotinamide adenine dinucleotide phosphate → H+ + Nicotinamide adenine dinucleotide phosphate - reduced + Sirohydrochlorin  (cytosol)
   Genes: k141_60_202

Gluconeogenesis
1. Pyruvate dehydrogenase (lipoamide) (PDHa), EC 1.2.4.1
   H+ + Lipoamide + Pyruvate → S-Acetyldihydrolipoamide + CO2  (cytosol)
   Genes: k141_105_68
2. Pyruvate dehydrogenase (dihydrolipoamide) reversible (PDHbr), EC 2.3.1.12, 2.3.1.168
   S-Acetyldihydrolipoamide + Coenzyme A ⇌ Acetyl-CoA + Dihydrolipoamide  (cytosol)
   Genes: k141_105_68

Phenylalanine metabolism
1. Phenethylamine oxidase (PEAMNO), EC 1.4.3.21, 1.4.3.22, 1.4.3.4, 1.4.3.6
   H2O + O2 + Phenethylamine → Hydrogen peroxide + Ammonium + Phenylacetaldehyde  (cytosol)

Inorganic polyphosphates metabolism
1. Polyphosphate utilization  GDP dependent (PPK50_B)
   47 GDP + Polyphosphate 50 → 47 GTP + Inorganic triphosphate  (cytosol)
   Genes: k141_60_84
2. Polyphosphate kinase  PolyP synthesis (PPK50r)
   47 ATP + Inorganic triphosphate ⇌ 47 ADP + Polyphosphate 50  (cytosol)
   Genes: k141_60_84

CoA Biosynthesis
1. 4'-Phosphopantothenate:L-cysteine ligase (PPNCL3), EC 6.3.2.5
   D-4'-Phosphopantothenate + ATP + L-Cysteine → N-((R)-4-Phosphopantothenoyl)-L-cysteine + AMP + H+ + Diphosphate  (cytosol)
   Genes: k141_145_99

Amino acid metabolism: Proline and Arginine metabolism
1. Prolyl 4-hydroxylase (PROAKGOX1), EC 1.14.11.2
   2-Oxoglutarate + O2 + L-Proline → Trans 4 Hydroxy L proline + CO2 + Succinate  (cytosol)

Translation
1. Pseudouridylate synthase (PSUDS)
   Alpha-D-Ribose 5-phosphate + Uracil → H2O + Pseudouridine 5 phosphate  (cytosol)
   Genes: k141_25_81 or k141_60_182

Vitamin B6 metabolism
1. Pyridoxine oxidase (PYDXNO), EC 1.1.3.12, 1.4.3.5
   O2 + Pyridoxine → Hydrogen peroxide + Pyridoxal  (cytosol)
   Genes: k141_113_56
2. Pyridoxine:NADP+ 4-oxidoreductase (PYDXOR), EC 1.1.1.65
   H+ + Nicotinamide adenine dinucleotide phosphate - reduced + Pyridoxal → Nicotinamide adenine dinucleotide phosphate + Pyridoxine  (cytosol)
   Genes: k141_60_610

Pyridoxine Metabolism
1. Pyridoxal oxidase (PYDXO), EC 1.4.3.5
   2 Hydrogen peroxide + Pyridoxamine → 2 H2O + Ammonium + 0.5 O2 + Pyridoxal  (cytosol)
   Genes: k141_113_56

Raffinose Metabolism
1. Raffinose hydrolyzing enzyme (RAFH), EC 3.2.1.26
   H2O + Raffinose → D-Fructose + Melibiose  (cytosol)
   Genes: k141_7_123

Alternate Carbon source
1. Raffinose hydrolase (RAFHpp), EC 3.2.1.26
   H2O + Raffinose → D-Fructose + Melibiose  (periplasm)
   Genes: k141_7_123

Glycogen and sucrose metabolism
1. Sucrose phosphate synthase (SPS), EC 2.4.1.14
   D-Fructose 6-phosphate + UDPglucose → H+ + Sucrose 6-phosphate + UDP  (cytosol)
   Genes: k141_101_104

FUM transport
1. Succinate:fumarate antiporter (SUCFUMt)
   Fumarate [extracellular space] + Succinate [cytosol] ⇌ Fumarate [cytosol] + Succinate [extracellular space]
   Genes: k141_34_179

Thiamin Biosynthesis
1. THZSN
   L-Cysteine + 1-deoxy-D-xylulose + L-Tyrosine → 4-Hydroxy-benzyl alcohol + 4-Methyl-5-(2-hydroxyethyl)-thiazole + CO2 + H2O + 2 H+ + Ammonium + Pyruvate  (cytosol)
   Genes: k141_60_188

Tryptophan metabolism
1. Tryptophan transaminase (TRPTA), EC 2.6.1.27
   2-Oxoglutarate + L-Tryptophan ⇌ L-Glutamate + Indolepyruvate  (cytosol)
   Genes: k141_105_38 or k141_25_171

Aminosugar metabolism
1. UDP-N-acetyl-D-glucosamine 2-epimerase (Hydrolysis) (UAG2EMA), EC 3.2.1.183, 5.1.3.14, 5.1.3.7
   H2O + UDP-N-acetyl-D-glucosamine ⇌ N-Acetyl-D-mannosamine + H+ + UDP  (cytosol)
   Genes: k141_101_13 or k141_101_5 or k141_31_15 or k141_60_142 or k141_60_839
2. UDP-N-acetylglucosamine 4-epimerase (UAG4Ei), EC 5.1.3.2, 5.1.3.7
   UDP-N-acetyl-D-glucosamine ⇌ UDP-N-acetyl-D-galactosamine  (cytosol)
   Genes: k141_162_154 or k141_60_142 or k141_60_163